# 2-Acyl-sn-glycero-3-phosphoglycerol (N-C16:0) metabolism (SMP0700663)

Organism: Cloacibacillus evryensis
Category: Metabolite Pathway / Metabolic
Propagated by homology from SMP0653536

## Summary
The metabolism of 1-Acyl-sn-glycero-3-phosphoethanolamine compounds represents a tightly coordinated sequence of biosynthetic and degradative processes that connect lipid metabolism with central carbon pathways such as glycolysis. The pathway typically begins with the formation of glycerol 3-phosphate, generated through the NADPH-dependent reduction of dihydroxyacetone phosphate (DHAP) by glycerol-3-phosphate dehydrogenase, linking the lipid pathway to glycolytic intermediates. This glycerol 3-phosphate then serves as a foundational scaffold for phospholipid biosynthesis. In the first acylation step, glycerol-3-phosphate acyltransferase transfers an acyl group from a corresponding acyl-CoA (such as lauroyl-, myristoyl-, or palmitoyl-CoA) to the sn-1 position, producing a lysophosphatidic acid (LysoPA) species. A second acyl chain, typically unsaturated, is added at the sn-2 position by 1-acylglycerol-3-phosphate O-acyltransferase, forming a fully acylated phosphatidic acid (PA). This PA is then activated by CDP-diglyceride synthetase using cytidine triphosphate (CTP) to yield CDP-diacylglycerol (CDP-DG), a key intermediate in the biosynthesis of phospholipids. Through the action of phosphatidylserine synthase, L-serine is incorporated to form phosphatidylserine (PS), which is subsequently decarboxylated by phosphatidylserine decarboxylase to produce phosphatidylethanolamine (PE). This PE can then undergo N-acylation of its ethanolamine headgroup, catalyzed by phospholipase A1, which transfers an additional acyl group (often saturated) from an acyl-CoA to form 1-Acyl-sn-glycero-3-phosphoethanolamine (N-acyl-PE). At this point, the N-acyl-PE molecule may function as a membrane-associated signaling or structural lipid. However, it can also be routed back into central metabolism. Glycerophosphoryl diester phosphodiesterase hydrolyzes the compound to yield 1-acyl-sn-glycerol 3-phosphate, ethanolamine, and a proton. The liberated ethanolamine is further catabolized by ethanolamine ammonia-lyase, which converts it into acetaldehyde and ammonia. Acetaldehyde is then oxidized by acetaldehyde dehydrogenase in the presence of NAD⁺ and Coenzyme A to form acetyl-CoA, a core metabolic intermediate that feeds directly into the TCA cycle or glycolysis via the acetyl-CoA.